One subsystem of 1262790.0 (lanl/friendlyNets), a genome-scale metabolic model of Clostridium sp. CAG:277: 13 reactions and 7 genes.
The model file names no subsystems; reactions are grouped by the subsystem or pathway that their identifiers have in BiGG, VMH, KEGG or MetaCyc, so a group may be only a fragment of its pathway.

reaction | equation | compartment | EC | gene rule | PMID
L-aspartate-4-semialdehyde hydro-lyase [adding pyruvate and cyclizing; (2S,4S)-4-hydroxy-2,3,4,5-tetrahydrodipicolinate-forming] | Pyruvate + L-Aspartate4-semialdehyde <=> (2S,4S)-4-Hydroxy-2,3,4,5-tetrahydrodipicolinate + H2O + H+ | cytosol | 4.3.3.7 | CDE68531.1 | -
2,3,4,5-tetrahydrodipicolinate:NADP+ 4-oxidoreductase | H2O + NADP + tetrahydrodipicolinate <=> NADPH + H+ + (2S,4S)-4-Hydroxy-2,3,4,5-tetrahydrodipicolinate | cytosol | - | CDE69792.1 | -
2,3,4,5-tetrahydrodipicolinate:NAD+ 4-oxidoreductase | H2O + NAD + tetrahydrodipicolinate <=> NADH + H+ + (2S,4S)-4-Hydroxy-2,3,4,5-tetrahydrodipicolinate | cytosol | 1.17.1.8 | CDE69792.1 | -
rxn03012 | L-2-Amino-6-oxopimelate => H2O + H+ + tetrahydrodipicolinate | cytosol | 3.5.99.- | - | -
2,3,4,5-Tetrahydrodipicolinate:NADP+ oxidoreductase | NADP + tetrahydrodipicolinate <=> NADPH + H+ + Dihydrodipicolinate | cytosol | 1.3.1.26 | CDE69792.1 | -
Acetyl-CoA:L-2,3,4,5-tetrahydrodipicolinate N2-acetyltransferase | H2O + Acetyl-CoA + tetrahydrodipicolinate => CoA + L-2-Acetamido-6-oxopimelate | cytosol | 2.3.1.89 | - | -
Acetyl-L,L-diaminopimelate aminotransferase | L-2-Acetamido-6-oxopimelate + L-Glutamate => N-acetyl-LL-2,6-diaminopimelate + 2-Oxoglutarate | cytosol | 2.6.1.- | - | -
LL-2,6-diaminoheptanedioate:2-oxoglutarate aminotransferase | 2-Oxoglutarate + LL-2,6-Diaminopimelate => tetrahydrodipicolinate + H2O + L-Glutamate + H+ | cytosol | 2.6.1.83 | CDE69163.1 | -
N6-Acetyl-LL-2,6-diaminoheptanedioate amidohydrolase | H2O + N-acetyl-LL-2,6-diaminopimelate => Acetate + LL-2,6-Diaminopimelate | cytosol | 3.5.1.47 | - | -
LL-2,6-Diaminoheptanedioate 2-epimerase | LL-2,6-Diaminopimelate <=> meso-2,6-Diaminopimelate | cytosol | 5.1.1.7 | CDE68252.1 | -
UDP-N-acetylmuramoyl-L-alanyl-D-glutamate:(L)-meso-2,6-diaminoheptanedioate gamma-ligase (ADP-forming) | UDP-N-acetylmuramoyl-L-alanyl-D-glutamate + ATP + meso-2,6-Diaminopimelate => ADP + Phosphate + H+ + UDP-N-acetylmuramoyl-L-alanyl-D-gamma-glutamyl-meso-2-6-diaminopimelate | cytosol | 6.3.2.13 | CDE68253.1 | -
UDP-N-acetylmuramoyl-L-alanyl-D-glutamyl-meso-2,6-diaminoheptanedioate:D-alanyl-D-alanine ligase(ADP-forming) | ATP + Ala-Ala + UDP-N-acetylmuramoyl-L-alanyl-D-gamma-glutamyl-meso-2-6-diaminopimelate => ADP + Phosphate + H+ + UDP-N-acetylmuramoyl-L-alanyl-D-glutamyl-6-carboxy-L-lysyl-D-alanyl- D-alanine | cytosol | 6.3.2.10, 6.3.2.15 | CDE68058.1 | -
meso-2,6-diaminoheptanedioate carboxy-lyase (L-lysine-forming) | H+ + meso-2,6-Diaminopimelate => CO2 + L-Lysine | cytosol | 4.1.1.20 | CDE69984.1 | -

Genes: CDE68252.1, CDE68253.1, CDE69984.1, CDE69163.1, CDE68058.1, CDE69792.1, CDE68531.1

Subsystem: Lysine biosynthesis